Pathway: Biosynthesis of amino acids - Streptococcus cristatus
KEGG pathway soi01230
Organism: Streptococcus cristatus (Prokaryotes > Bacteria > Bacilli > Streptococcus)
The steps and any description are KEGG's general ones. This genome's genes are matched to them by orthology.
Class: Pathway map

This map presents a modular architecture of the biosynthesis pathways of twenty amino acids, which may be viewed as consisting of the core part and its extensions. The core part is the KEGG module for conversion of three-carbon compounds from glyceraldehyde-3P to pyruvate, together with the pathways around serine and glycine. This KEGG module is the most conserved one in the KEGG MODULE database and is found in almost all the completely sequenced genomes. The extensions are the pathways containing the reaction modules RM001, RM033, RM032, and RM002 for biosynthesis of branched-chain amino acids (left) and basic amino acids (bottom), and the pathways for biosynthesis of histidine and aromatic amino acids (top right). It is interesting to note that the so-called essential amino acids that cannot be synthesized in human and other organisms generally appear in these extensions. Furthermore, the bottom extension of basic amino acids appears to be most divergent containing multiple pathways for lysine biosynthesis and multiple gene sets for arginine biosynthesis.

Valine/isoleucine biosynthesis, pyruvate => valine / 2-oxobutanoate => isoleucine (module M00019, complete in this genome):
1. Pyruvate => (S)-2-Acetolactate. (S)-2-Acetolactate + CO2 <=> 2 Pyruvate (R00226, EC 2.2.1.6). Catalysed by acetolactate synthase I/II/III large subunit: I872_08595; acetolactate synthase I/III small subunit: ilvH (I872_08590).
2. (S)-2-Acetolactate <=> 3-Hydroxy-3-methyl-2-oxobutanoic acid (R05071, EC 1.1.1.86). Catalysed by ketol-acid reductoisomerase: I872_08585.
3. 3-Hydroxy-3-methyl-2-oxobutanoic acid => (R)-2,3-Dihydroxy-3-methylbutanoate. (R)-2,3-Dihydroxy-3-methylbutanoate + NADP+ <=> 3-Hydroxy-3-methyl-2-oxobutanoic acid + NADPH + H+ (R04440, EC 1.1.1.86). Catalysed by ketol-acid reductoisomerase: I872_08585.
* Alternative to steps 2-3: (S)-2-Acetolactate => (R)-2,3-Dihydroxy-3-methylbutanoate. (R)-2,3-Dihydroxy-3-methylbutanoate + NADP+ <=> (S)-2-Acetolactate + NADPH + H+ (R04439, EC 1.1.1.86). Catalysed by ketol-acid reductoisomerase: I872_08585.
4. (R)-2,3-Dihydroxy-3-methylbutanoate => 3-Methyl-2-oxobutanoic acid. (R)-2,3-Dihydroxy-3-methylbutanoate <=> 3-Methyl-2-oxobutanoic acid + H2O (R04441, EC 4.2.1.9). Catalysed by dihydroxy-acid dehydratase: I872_10290.
5. 3-Methyl-2-oxobutanoic acid <=> L-Valine. L-Valine + 2-Oxoglutarate <=> 3-Methyl-2-oxobutanoic acid + L-Glutamate (R01214, EC 2.6.1.42). Catalysed by branched-chain amino acid aminotransferase: I872_02665.
6. New starting compound: 2-Oxobutanoate => (S)-2-Aceto-2-hydroxybutanoate. Pyruvate + 2-Oxobutanoate <=> (S)-2-Aceto-2-hydroxybutanoate + CO2 (R08648, EC 2.2.1.6). Catalysed by acetolactate synthase I/II/III large subunit: I872_08595; acetolactate synthase I/III small subunit: ilvH.
7. (S)-2-Aceto-2-hydroxybutanoate <=> (R)-3-Hydroxy-3-methyl-2-oxopentanoate (R05069, EC 1.1.1.86). Catalysed by ketol-acid reductoisomerase: I872_08585.
8. (R)-3-Hydroxy-3-methyl-2-oxopentanoate => (R)-2,3-Dihydroxy-3-methylpentanoate. (R)-2,3-Dihydroxy-3-methylpentanoate + NADP+ <=> (R)-3-Hydroxy-3-methyl-2-oxopentanoate + NADPH + H+ (R05068, EC 1.1.1.86). Catalysed by ketol-acid reductoisomerase: I872_08585.
9. (R)-2,3-Dihydroxy-3-methylpentanoate => (S)-3-Methyl-2-oxopentanoic acid. (R)-2,3-Dihydroxy-3-methylpentanoate <=> (S)-3-Methyl-2-oxopentanoic acid + H2O (R05070, EC 4.2.1.9). Catalysed by dihydroxy-acid dehydratase: I872_10290.
10. (S)-3-Methyl-2-oxopentanoic acid <=> L-Isoleucine. L-Isoleucine + 2-Oxoglutarate <=> (S)-3-Methyl-2-oxopentanoic acid + L-Glutamate (R02199, EC 2.6.1.42). Catalysed by branched-chain amino acid aminotransferase: I872_02665.

Methionine biosynthesis, aspartate => homoserine => methionine (module M00017, complete in this genome):
1. L-Aspartate => 4-Phospho-L-aspartate. ATP + L-Aspartate <=> ADP + 4-Phospho-L-aspartate (R00480, EC 2.7.2.4). Catalysed by aspartate kinase: I872_08945.
2. 4-Phospho-L-aspartate => L-Aspartate 4-semialdehyde. L-Aspartate 4-semialdehyde + Orthophosphate + NADP+ <=> 4-Phospho-L-aspartate + NADPH + H+ (R02291, EC 1.2.1.11). Catalysed by aspartate-semialdehyde dehydrogenase: I872_04660.
3. L-Aspartate 4-semialdehyde => L-Homoserine. L-Homoserine + NAD+ <=> L-Aspartate 4-semialdehyde + NADH + H+ (R01773, EC 1.1.1.3). Catalysed by homoserine dehydrogenase: I872_03580. Alternatively: L-Homoserine + NADP+ <=> L-Aspartate 4-semialdehyde + NADPH + H+ (R01775, EC 1.1.1.3). Catalysed by homoserine dehydrogenase: I872_03580.
4. L-Homoserine => O-Succinyl-L-homoserine. Succinyl-CoA + L-Homoserine <=> CoA + O-Succinyl-L-homoserine (R01777, EC 2.3.1.46). Catalysed by homoserine O-succinyltransferase/O-acetyltransferase: I872_05370.
5. O-Succinyl-L-homoserine => L-Cystathionine. O-Succinyl-L-homoserine + L-Cysteine <=> L-Cystathionine + Succinate (R03260, EC 2.5.1.48). Catalysed by cystathionine gamma-synthase: I872_05885.
6. From the product of step 3: L-Homoserine => O-Phospho-L-homoserine. ATP + L-Homoserine <=> ADP + O-Phospho-L-homoserine (R01771, EC 2.7.1.39). Catalysed by homoserine kinase: I872_03585.
7. O-Phospho-L-homoserine => L-Cystathionine. Reaction R13363. No gene is listed for this step.
8. L-Cystathionine => L-Homocysteine. L-Cystathionine + H2O <=> L-Homocysteine + Ammonia + Pyruvate (R01286, EC 4.4.1.13). Catalysed by cysteine-S-conjugate beta-lyase: I872_05880.
9. L-Homocysteine => L-Methionine. 5-Methyltetrahydropteroyltri-L-glutamate + L-Homocysteine <=> Tetrahydropteroyltri-L-glutamate + L-Methionine (R04405, EC 2.1.1.14). Catalysed by 5-methyltetrahydropteroyltriglutamate--homocysteine methyltransferase: I872_01140.

Tryptophan biosynthesis, chorismate => tryptophan (module M00023, complete in this genome):
1. Chorismate => Anthranilate. Chorismate + Ammonia <=> Anthranilate + Pyruvate + H2O (R00985, EC 4.1.3.27). Catalysed by anthranilate synthase component I: I872_07455; anthranilate synthase component II: I872_07450. Alternatively: Chorismate + L-Glutamine <=> Anthranilate + Pyruvate + L-Glutamate (R00986, EC 4.1.3.27). Catalysed by anthranilate synthase component I: I872_07455; anthranilate synthase component II: I872_07450.
2. Anthranilate => N-(5-Phospho-D-ribosyl)anthranilate. N-(5-Phospho-D-ribosyl)anthranilate + Diphosphate <=> Anthranilate + 5-Phospho-alpha-D-ribose 1-diphosphate (R01073, EC 2.4.2.18). Catalysed by anthranilate phosphoribosyltransferase: trpD (I872_07445).
3. N-(5-Phospho-D-ribosyl)anthranilate <=> 1-(2-Carboxyphenylamino)-1-deoxy-D-ribulose 5-phosphate (R03509, EC 5.3.1.24). Catalysed by phosphoribosylanthranilate isomerase: I872_07435.
4. 1-(2-Carboxyphenylamino)-1-deoxy-D-ribulose 5-phosphate => Indoleglycerol phosphate. 1-(2-Carboxyphenylamino)-1-deoxy-D-ribulose 5-phosphate <=> Indoleglycerol phosphate + CO2 + H2O (R03508, EC 4.1.1.48). Catalysed by indole-3-glycerol phosphate synthase: trpC (I872_07440).
5. Indoleglycerol phosphate => L-Tryptophan. L-Serine + Indoleglycerol phosphate <=> L-Tryptophan + D-Glyceraldehyde 3-phosphate + H2O (R02722, EC 4.2.1.20). Catalysed by tryptophan synthase alpha chain: trpA (I872_07425); tryptophan synthase beta chain: I872_07430, I872_07460.

Glycolysis, core module involving three-carbon compounds (module M00002, complete in this genome):
1. Glycerone phosphate <=> D-Glyceraldehyde 3-phosphate. D-Glyceraldehyde 3-phosphate <=> Glycerone phosphate (R01015, EC 5.3.1.1). Catalysed by triosephosphate isomerase (TIM): tpiA (I872_02720).
2. D-Glyceraldehyde 3-phosphate <=> 3-Phospho-D-glyceroyl phosphate. D-Glyceraldehyde 3-phosphate + Orthophosphate + NAD+ <=> 3-Phospho-D-glyceroyl phosphate + NADH + H+ (R01061, EC 1.2.1.12). Catalysed by glyceraldehyde 3-phosphate dehydrogenase (phosphorylating): I872_09155.
3. 3-Phospho-D-glyceroyl phosphate <=> 3-Phospho-D-glycerate. ATP + 3-Phospho-D-glycerate <=> ADP + 3-Phospho-D-glyceroyl phosphate (R01512, EC 2.7.2.3). Catalysed by phosphoglycerate kinase: pgk (I872_09145).
4. 3-Phospho-D-glycerate <=> 2-Phospho-D-glycerate. 2-Phospho-D-glycerate <=> 3-Phospho-D-glycerate (R01518, EC 5.4.2.11). Catalysed by 2,3-bisphosphoglycerate-dependent phosphoglycerate mutase: gpmA (I872_05550).
5. 2-Phospho-D-glycerate <=> Phosphoenolpyruvate. 2-Phospho-D-glycerate <=> Phosphoenolpyruvate + H2O (R00658, EC 4.2.1.11). Catalysed by enolase 1/2/3: eno (I872_02875).
6. Phosphoenolpyruvate => Pyruvate. ATP + Pyruvate <=> ADP + Phosphoenolpyruvate (R00200, EC 2.7.1.40). Catalysed by pyruvate kinase: I872_06890.

Serine biosynthesis, glycerate-3P => serine (module M00020, complete in this genome):
1. 3-Phospho-D-glycerate <=> 3-Phosphonooxypyruvate. 3-Phospho-D-glycerate + NAD+ <=> 3-Phosphonooxypyruvate + NADH + H+ (R01513, EC 1.1.1.95). Catalysed by D-3-phosphoglycerate dehydrogenase / 2-oxoglutarate reductase: I872_06250.
2. 3-Phosphonooxypyruvate <=> O-Phospho-L-serine. O-Phospho-L-serine + 2-Oxoglutarate <=> 3-Phosphonooxypyruvate + L-Glutamate (R04173, EC 2.6.1.52). Catalysed by phosphoserine aminotransferase: I872_06255.
3. O-Phospho-L-serine => L-Serine. O-Phospho-L-serine + H2O <=> L-Serine + Orthophosphate (R00582, EC 3.1.3.3). Catalysed by phosphoserine phosphatase: I872_02855.

Proline biosynthesis, glutamate => proline (module M00015, complete in this genome):
1. L-Glutamate => L-Glutamyl 5-phosphate. ATP + L-Glutamate <=> ADP + L-Glutamyl 5-phosphate (R00239, EC 2.7.2.11). Catalysed by glutamate 5-kinase: I872_03630.
2. L-Glutamyl 5-phosphate => L-Glutamate 5-semialdehyde. L-Glutamate 5-semialdehyde + Orthophosphate + NADP+ <=> L-Glutamyl 5-phosphate + NADPH + H+ (R03313, EC 1.2.1.41). Catalysed by glutamate-5-semialdehyde dehydrogenase: proA (I872_03635).
3. L-Glutamate 5-semialdehyde => (S)-1-Pyrroline-5-carboxylate. L-Glutamate 5-semialdehyde <=> (S)-1-Pyrroline-5-carboxylate + H2O (R03314). Non-enzymatic.
4. (S)-1-Pyrroline-5-carboxylate => L-Proline. L-Proline + NADP+ <=> (S)-1-Pyrroline-5-carboxylate + NADPH + H+ (R01251, EC 1.5.1.2). Catalysed by pyrroline-5-carboxylate reductase: I872_03640.

Cysteine biosynthesis, serine => cysteine (module M00021, complete in this genome):
1. L-Serine => O-Acetyl-L-serine. L-Serine + Acetyl-CoA <=> O-Acetyl-L-serine + CoA (R00586, EC 2.3.1.30). Catalysed by serine O-acetyltransferase: I872_01480.
2. O-Acetyl-L-serine + Hydrogen sulfide => L-Cysteine. O-Acetyl-L-serine + Hydrogen sulfide <=> L-Cysteine + Acetate (R00897, EC 2.5.1.47). Catalysed by cysteine synthase: I872_06065.

Lysine biosynthesis, acetyl-DAP pathway, aspartate => lysine (module M00525, partly present):
1. L-Aspartate => 4-Phospho-L-aspartate. Reaction R00480 (I872_08945), as in step 1 of module M00017.
2. 4-Phospho-L-aspartate => L-Aspartate 4-semialdehyde. Reaction R02291 (I872_04660), as in step 2 of module M00017.
3. L-Aspartate 4-semialdehyde => (2S,4S)-4-Hydroxy-2,3,4,5-tetrahydrodipicolinate. L-Aspartate 4-semialdehyde + Pyruvate <=> (2S,4S)-4-Hydroxy-2,3,4,5-tetrahydrodipicolinate + H2O (R10147, EC 4.3.3.7). Catalysed by 4-hydroxy-tetrahydrodipicolinate synthase: I872_04655.
4. (2S,4S)-4-Hydroxy-2,3,4,5-tetrahydrodipicolinate => 2,3,4,5-Tetrahydrodipicolinate. 2,3,4,5-Tetrahydrodipicolinate + NAD+ + H2O <=> (2S,4S)-4-Hydroxy-2,3,4,5-tetrahydrodipicolinate + NADH + H+ (R04198, EC 1.17.1.8). Catalysed by 4-hydroxy-tetrahydrodipicolinate reductase: I872_05225. Alternatively: 2,3,4,5-Tetrahydrodipicolinate + NADP+ + H2O <=> (2S,4S)-4-Hydroxy-2,3,4,5-tetrahydrodipicolinate + NADPH + H+ (R04199, EC 1.17.1.8). Catalysed by 4-hydroxy-tetrahydrodipicolinate reductase: I872_05225.
5. 2,3,4,5-Tetrahydrodipicolinate => N-Acetyl-L-2-amino-6-oxopimelate. Reaction R04364. No gene is listed for this step.
6. N-Acetyl-L-2-amino-6-oxopimelate => N6-Acetyl-LL-2,6-diaminoheptanedioate. N6-Acetyl-LL-2,6-diaminoheptanedioate + 2-Oxoglutarate <=> N-Acetyl-L-2-amino-6-oxopimelate + L-Glutamate (R04467, EC 2.6.1.-). Catalysed by aminotransferase: I872_00095.
7. N6-Acetyl-LL-2,6-diaminoheptanedioate => LL-2,6-Diaminoheptanedioate. N6-Acetyl-LL-2,6-diaminoheptanedioate + H2O <=> Acetate + LL-2,6-Diaminoheptanedioate (R02733, EC 3.5.1.47). Catalysed by N-acetyldiaminopimelate deacetylase: I872_09570.
8. LL-2,6-Diaminoheptanedioate => meso-2,6-Diaminoheptanedioate. Reaction R02735. No gene is listed for this step.
9. meso-2,6-Diaminoheptanedioate => L-Lysine. meso-2,6-Diaminoheptanedioate <=> L-Lysine + CO2 (R00451, EC 4.1.1.20). Catalysed by diaminopimelate decarboxylase: I872_07545.

Lysine biosynthesis, succinyl-DAP pathway, aspartate => lysine (module M00016, partly present):
1. L-Aspartate => 4-Phospho-L-aspartate. Reaction R00480 (I872_08945), as in step 1 of module M00017.
2. 4-Phospho-L-aspartate => L-Aspartate 4-semialdehyde. Reaction R02291 (I872_04660), as in step 2 of module M00017.
3. L-Aspartate 4-semialdehyde => (2S,4S)-4-Hydroxy-2,3,4,5-tetrahydrodipicolinate. Reaction R10147 (I872_04655), as in step 3 of module M00525.
4. (2S,4S)-4-Hydroxy-2,3,4,5-tetrahydrodipicolinate => 2,3,4,5-Tetrahydrodipicolinate. Reaction R04198 (I872_05225), as in step 4 of module M00525. Alternatively: Reaction R04199 (I872_05225), as in step 4 of module M00525.
5. 2,3,4,5-Tetrahydrodipicolinate => N-Succinyl-2-L-amino-6-oxoheptanedioate. Succinyl-CoA + 2,3,4,5-Tetrahydrodipicolinate + H2O <=> CoA + N-Succinyl-2-L-amino-6-oxoheptanedioate (R04365, EC 2.3.1.117). Catalysed by 2,3,4,5-tetrahydropyridine-2,6-dicarboxylate N-succinyltransferase: I872_09575.
6. N-Succinyl-2-L-amino-6-oxoheptanedioate => N-Succinyl-LL-2,6-diaminoheptanedioate. Reaction R04475. No gene is listed for this step.
7. N-Succinyl-LL-2,6-diaminoheptanedioate => LL-2,6-Diaminoheptanedioate. N-Succinyl-LL-2,6-diaminoheptanedioate + H2O <=> Succinate + LL-2,6-Diaminoheptanedioate (R02734, EC 3.5.1.18). Catalysed by succinyl-diaminopimelate desuccinylase: I872_08360.
8. LL-2,6-Diaminoheptanedioate => meso-2,6-Diaminoheptanedioate. Reaction R02735. No gene is listed for this step.
9. meso-2,6-Diaminoheptanedioate => L-Lysine. Reaction R00451 (I872_07545), as in step 9 of module M00525.

Shikimate pathway, phosphoenolpyruvate + erythrose-4P => chorismate (module M00022, partly present):
1. Phosphoenolpyruvate + D-Erythrose 4-phosphate => 2-Dehydro-3-deoxy-D-arabino-heptonate 7-phosphate. Phosphoenolpyruvate + D-Erythrose 4-phosphate + H2O <=> 2-Dehydro-3-deoxy-D-arabino-heptonate 7-phosphate + Orthophosphate (R01826, EC 2.5.1.54). Catalysed by 3-deoxy-7-phosphoheptulonate synthase: I872_01625, I872_01630.
2. 2-Dehydro-3-deoxy-D-arabino-heptonate 7-phosphate => 3-Dehydroquinate. 2-Dehydro-3-deoxy-D-arabino-heptonate 7-phosphate <=> 3-Dehydroquinate + Orthophosphate (R03083, EC 4.2.3.4). Catalysed by 3-dehydroquinate synthase: aroB (I872_02065).
3. 3-Dehydroquinate => 3-Dehydroshikimate. 3-Dehydroquinate <=> 3-Dehydroshikimate + H2O (R03084, EC 4.2.1.10). Catalysed by 3-dehydroquinate dehydratase I: aroD (I872_02055).
4. 3-Dehydroshikimate => Shikimate. Reaction R02413. No gene is listed for this step.
5. Shikimate => Shikimate 3-phosphate. ATP + Shikimate <=> ADP + Shikimate 3-phosphate (R02412, EC 2.7.1.71). Catalysed by shikimate kinase: I872_03345.
6. Shikimate 3-phosphate => 5-O-(1-Carboxyvinyl)-3-phosphoshikimate. Phosphoenolpyruvate + Shikimate 3-phosphate <=> Orthophosphate + 5-O-(1-Carboxyvinyl)-3-phosphoshikimate (R03460, EC 2.5.1.19). Catalysed by 3-phosphoshikimate 1-carboxyvinyltransferase: I872_03340.
7. 5-O-(1-Carboxyvinyl)-3-phosphoshikimate => Chorismate. 5-O-(1-Carboxyvinyl)-3-phosphoshikimate <=> Chorismate + Orthophosphate (R01714, EC 4.2.3.5). Catalysed by chorismate synthase: I872_02070.

Pentose phosphate pathway, non-oxidative phase, fructose-6P => ribose-5P (module M00007, partly present):
1. D-Fructose 6-phosphate + D-Glyceraldehyde 3-phosphate <=> D-Erythrose 4-phosphate + D-Xylulose 5-phosphate (R01067, EC 2.2.1.1). Catalysed by transketolase: I872_06210.
2. D-Erythrose 4-phosphate + D-Fructose 6-phosphate <=> Sedoheptulose 7-phosphate + D-Glyceraldehyde 3-phosphate. Reaction R08575. No gene is listed for this step.
3. Sedoheptulose 7-phosphate + D-Glyceraldehyde 3-phosphate <=> D-Ribose 5-phosphate + D-Xylulose 5-phosphate (R01641, EC 2.2.1.1). Catalysed by transketolase: I872_06210.
4. D-Xylulose 5-phosphate <=> D-Ribulose 5-phosphate. D-Ribulose 5-phosphate <=> D-Xylulose 5-phosphate (R01529, EC 5.1.3.1). Catalysed by ribulose-phosphate 3-epimerase: I872_09200.
5. D-Ribulose 5-phosphate <=> D-Ribose 5-phosphate. D-Ribose 5-phosphate <=> D-Ribulose 5-phosphate (R01056, EC 5.3.1.6). Catalysed by ribose 5-phosphate isomerase A: I872_02490.

Isoleucine biosynthesis, pyruvate => 2-oxobutanoate (module M00535, partly present):
1. Pyruvate => (R)-2-Methylmalate. Reaction R07399. No gene is listed for this step.
2. (R)-2-Methylmalate => 2-Methylmaleate. (R)-2-Methylmalate <=> 2-Methylmaleate + H2O (R03896, EC 4.2.1.35). Catalysed by 3-isopropylmalate/(R)-2-methylmalate dehydratase large subunit: I872_04250; 3-isopropylmalate/(R)-2-methylmalate dehydratase small subunit: leuD (I872_04260).
3. 2-Methylmaleate => D-erythro-3-Methylmalate. 2-Methylmaleate + H2O <=> D-erythro-3-Methylmalate (R03898, EC 4.2.1.35). Catalysed by 3-isopropylmalate/(R)-2-methylmalate dehydratase large subunit: I872_04250; 3-isopropylmalate/(R)-2-methylmalate dehydratase small subunit: leuD.
4. D-erythro-3-Methylmalate => 2-Oxobutanoate. 2-Oxobutanoate + CO2 + NADH + H+ <=> D-erythro-3-Methylmalate + NAD+ (R00994, EC 1.1.1.85). Catalysed by 3-isopropylmalate dehydrogenase: I872_04240.

Cysteine biosynthesis, methionine => cysteine (module M00609, partly present):
1. L-Methionine => S-Adenosyl-L-methionine. Orthophosphate + Diphosphate + S-Adenosyl-L-methionine <=> ATP + L-Methionine + H2O (R00177, EC 2.5.1.6). Catalysed by S-adenosylmethionine synthetase: I872_01960.
2. S-Adenosyl-L-methionine => S-Adenosyl-L-homocysteine. Reaction R10404. No gene is listed for this step.
3. S-Adenosyl-L-homocysteine => S-Ribosyl-L-homocysteine. S-Adenosyl-L-homocysteine + H2O <=> S-Ribosyl-L-homocysteine + Adenine (R00194, EC 3.2.2.9). Catalysed by adenosylhomocysteine nucleosidase: I872_06285.
4. S-Ribosyl-L-homocysteine => L-Homocysteine. S-Ribosyl-L-homocysteine <=> (S)-4,5-Dihydroxypentane-2,3-dione + L-Homocysteine (R01291, EC 4.4.1.21). Catalysed by S-ribosylhomocysteine lyase: I872_07785.
5. L-Homocysteine => L-Cystathionine. Reaction R10305. No gene is listed for this step.
6. L-Cystathionine => L-Cysteine. Reaction R01001. No gene is listed for this step.

Phenylalanine biosynthesis, chorismate => phenylpyruvate => phenylalanine (module M00024, partly present):
1. Chorismate <=> Prephenate (R01715, EC 5.4.99.5). Catalysed by chorismate mutase: I872_01705.
2. Prephenate => Phenylpyruvate. Prephenate <=> Phenylpyruvate + H2O + CO2 (R01373, EC 4.2.1.51). Catalysed by prephenate dehydratase: I872_03350.
3. Phenylpyruvate => L-Phenylalanine. Reaction R00694. No gene is listed for this step.

Formaldehyde assimilation, ribulose monophosphate pathway (module M00345, partly present):
1. D-Ribulose 5-phosphate + Formaldehyde <=> D-arabino-Hex-3-ulose 6-phosphate. Reaction R05338. No gene is listed for this step.
2. D-arabino-Hex-3-ulose 6-phosphate <=> D-Fructose 6-phosphate. Reaction R05339. No gene is listed for this step.
3. D-Fructose 6-phosphate <=> D-Fructose 1,6-bisphosphate. ATP + D-Fructose 6-phosphate <=> ADP + D-Fructose 1,6-bisphosphate (R00756, EC 2.7.1.11). Catalysed by 6-phosphofructokinase 1: I872_06895.
4. D-Fructose 1,6-bisphosphate <=> D-Glyceraldehyde 3-phosphate. D-Fructose 1,6-bisphosphate <=> Glycerone phosphate + D-Glyceraldehyde 3-phosphate (R01068, EC 4.1.2.13). Catalysed by fructose-bisphosphate aldolase, class II: I872_08015.

Further reactions:
* L-Glutamate => N-Acetyl-L-glutamate. Acetyl-CoA + L-Glutamate <=> CoA + N-Acetyl-L-glutamate (R00259, EC 2.3.1.1). Catalysed by N-acetylglutamate synthase: I872_01390.
* L-Threonine => 2-Oxobutanoate. L-Threonine <=> 2-Oxobutanoate + Ammonia (R00996, EC 4.3.1.19). Catalysed by threonine dehydratase: I872_08580.
* Carbamoyl phosphate + L-Ornithine => L-Citrulline. Carbamoyl phosphate + L-Ornithine <=> Orthophosphate + L-Citrulline (R01398, EC 2.1.3.3). Catalysed by ornithine carbamoyltransferase: I872_07185.
* O-Phospho-L-homoserine => L-Threonine. O-Phospho-L-homoserine + H2O <=> L-Threonine + Orthophosphate (R01466, EC 4.2.3.1). Catalysed by threonine synthase: I872_00345.
* Prephenate => 3-(4-Hydroxyphenyl)pyruvate. Prephenate + NAD+ <=> 3-(4-Hydroxyphenyl)pyruvate + CO2 + NADH + H+ (R01728, EC 1.3.1.12). Catalysed by prephenate dehydrogenase: I872_02075.
* L-Arogenate => L-Phenylalanine. L-Arogenate <=> L-Phenylalanine + H2O + CO2 (R00691, EC 4.2.1.51). Catalysed by prephenate dehydratase: I872_03350.
* D-Ribose 5-phosphate => 5-Phospho-alpha-D-ribose 1-diphosphate. ATP + D-Ribose 5-phosphate <=> AMP + 5-Phospho-alpha-D-ribose 1-diphosphate (R01049, EC 2.7.6.1). Catalysed by ribose-phosphate pyrophosphokinase: I872_00090, I872_04745.
* L-Histidinol phosphate => L-Histidinol. L-Histidinol phosphate + H2O <=> L-Histidinol + Orthophosphate (R03013, EC 3.1.3.15). Catalysed by histidinol-phosphatase (PHP family): I872_02410.
* 3-Methyl-2-oxobutanoic acid => alpha-Isopropylmalate. alpha-Isopropylmalate + CoA <=> Acetyl-CoA + 3-Methyl-2-oxobutanoic acid + H2O (R01213, EC 2.3.3.13). Catalysed by 2-isopropylmalate synthase: I872_04235.
* alpha-Isopropylmalate => (2R,3S)-3-Isopropylmalate. (2R,3S)-3-Isopropylmalate <=> alpha-Isopropylmalate (R10170, EC 4.2.1.33). Catalysed by 3-isopropylmalate/(R)-2-methylmalate dehydratase large subunit: I872_04250; 3-isopropylmalate/(R)-2-methylmalate dehydratase small subunit: leuD.
* (2R,3S)-3-Isopropylmalate => 4-Methyl-2-oxopentanoate. (2R,3S)-3-Isopropylmalate + NAD+ <=> 4-Methyl-2-oxopentanoate + CO2 + NADH + H+ (R10052, EC 1.1.1.85). Catalysed by 3-isopropylmalate dehydrogenase: I872_04240.
* L-Glutamate => L-Glutamine. ATP + L-Glutamate + Ammonia <=> ADP + Orthophosphate + L-Glutamine (R00253, EC 6.3.1.2). Catalysed by glutamine synthetase: I872_09130.
* Glycine <=> L-Serine. 5,10-Methylenetetrahydrofolate + Glycine + H2O <=> Tetrahydrofolate + L-Serine (R00945, EC 2.1.2.1). Catalysed by glycine hydroxymethyltransferase: glyA (I872_03310).
* L-Serine => Pyruvate. L-Serine <=> Pyruvate + Ammonia (R00220, EC 4.3.1.17, 4.3.1.19). Catalysed by L-serine dehydratase: I872_10650, I872_10655; threonine dehydratase: I872_08580.
* 2-Oxoglutarate <=> L-Glutamate. L-Alanine + 2-Oxoglutarate <=> Pyruvate + L-Glutamate (R00258, EC 2.6.1.2). Catalysed by alanine-synthesizing transaminase: I872_08995.
* (S)-1-Pyrroline-5-carboxylate => L-Proline. L-Proline + NAD+ <=> (S)-1-Pyrroline-5-carboxylate + NADH + H+ (R01248, EC 1.5.1.2). Catalysed by pyrroline-5-carboxylate reductase: I872_03640.
* O-Phospho-L-serine => L-Cysteine. O-Phospho-L-serine + Hydrogen sulfide <=> L-Cysteine + Orthophosphate (R07274, EC 2.5.1.47). Catalysed by cysteine synthase: I872_06065.
* L-Leucine <=> 4-Methyl-2-oxopentanoate. L-Leucine + 2-Oxoglutarate <=> 4-Methyl-2-oxopentanoate + L-Glutamate (R01090, EC 2.6.1.42). Catalysed by branched-chain amino acid aminotransferase: I872_02665.

Modules complete in this genome:
* Valine/isoleucine biosynthesis, pyruvate => valine / 2-oxobutanoate => isoleucine (M00019)
* Serine biosynthesis, glycerate-3P => serine (M00020)
* Cysteine biosynthesis, serine => cysteine (M00021)
* Tryptophan biosynthesis, chorismate => tryptophan (M00023)
* Glycolysis, core module involving three-carbon compounds (M00002)
* PRPP biosynthesis, ribose-5P => PRPP (M00005)
* Proline biosynthesis, glutamate => proline (M00015)
* Methionine biosynthesis, aspartate => homoserine => methionine (M00017)
* Threonine biosynthesis, aspartate => homoserine => threonine (M00018)
* Isoleucine biosynthesis, threonine => 2-oxobutanoate => isoleucine (M00570)
* Leucine biosynthesis, 2-oxoisovalerate => 2-oxoisocaproate (M00432)
